Gut microbiome atlas model msp_0127: Benzoate degradation
Organism: Ruminococcus sp. CAG:353 & sp. 2789STDY5834938 (metagenomic species pangenome msp_0127)
6 reactions.
The model file names no subsystems; reactions are grouped by the subsystem or pathway that their identifiers have in BiGG, VMH, KEGG or MetaCyc, so a group may be only a fragment of its pathway.

reaction | equation | compartment | EC | gene rule | PMID
2-hydroxymuconic semi-aldehyde | H2O + 2-Hydroxymuconic semialdehyde => Formate + H+ + Oxopent-4-enoate | cytosol | 3.7.1.9 | - | -
4-Carboxymuconolactone carboxy-lyase | H+ + 4-Carboxymuconolactone <=> CO2 + 3-oxoadipate-enol-lactone | cytosol | 4.1.1.44 | - | -
4-Carboxymethylbut-3-en-4-olide enol-lactonohydrolase | H2O + 3-oxoadipate-enol-lactone => H+ + 3-Oxoadipate | cytosol | 3.1.1.24 | - | -
dicarboxylate 3oxoacyl-coa thiolase (c7:0) | CoA + 3-Ketopimelyl-CoA => Acetyl-CoA + Glutaryl-CoA | cytosol | 2.3.1.- | - | -
benzoate 1,2-dioxygenase | NADH + O2 + H+ + Benzoate => NAD + cis-1,2-dihydroxybenzoate | cytosol | 1.14.12.10 | - | -
rxn03898 | NADPH + O2 + H+ + Benzoate => NADP + cis-1,2-dihydroxybenzoate | cytosol | 1.14.12.10 | - | -